Cardiolipin Biosynthesis CL(i-12:0/i-12:0/a-15:0/i-16:0) (SMP0051108, PW052016)

Organism: Homo sapiens
Category: Metabolite Pathway / Disease

Summary
Cardiolipin (CL) is an important component of the inner mitochondrial membrane where it constitutes about 20% of the total lipid composition. It is essential for the optimal function of numerous enzymes that are involved in mitochondrial energy metabolism. (Wikipedia) Cardiolipin biosynthesis occurs mainly in the mitochondria, but there also exists an alternative synthesis route for CDP-diacylglycerol that takes place in the endoplasmic reticulum. This second route may supplement this pathway. All membrane-localized enzymes are coloured dark green in the image. First, dihydroxyacetone phosphate (or glycerone phosphate) from glycolysis is used by the cytosolic enzyme glycerol-3-phosphate dehydrogenase [NAD(+)] to synthesize sn-glycerol 3-phosphate. Second, the mitochondrial outer membrane enzyme glycerol-3-phosphate acyltransferase esterifies an acyl-group to the sn-1 position of sn-glycerol 3-phosphate to form 1-acyl-sn-glycerol 3-phosphate (lysophosphatidic acid or LPA). Third, the enzyme 1-acyl-sn-glycerol-3-phosphate acyltransferase converts LPA into phosphatidic acid (PA or 1,2-diacyl-sn-glycerol 3-phosphate) by esterifying an acyl-group to the sn-2 position of the glycerol backbone. PA is then transferred to the inner mitochondrial membrane to continue cardiolipin synthesis. Fourth, magnesium-dependent phosphatidate cytidylyltransferase catalyzes the conversion of PA into CDP-diacylglycerol. Fifth, CDP-diacylglycerol--glycerol-3-phosphate 3-phosphatidyltransferase synthesizes phosphatidylglycerophosphate (PGP). Sixth, phosphatidylglycerophosphatase and protein-tyrosine phosphatase dephosphorylates PGP to form phosphatidylglycerol (PG). Last, cardiolipin synthase catalyzes the synthesis of cardiolipin by transferring a phosphatidyl group from a second CDP-diacylglycerol to PG. It requires a divalent metal cation cofactor. Newly synthesized cardiolipins undergo remodeling, a process carried out by the enzyme tafazzin. A mutated tafazzin gene disrupts this post-synthetic remodeling and causes Barth syndrome (BTHS), an X-linked human disease (PMID: 16973164). BTHS patients seem to lack acyl specificity and consequently, many potential cardiolipin species can exist (PMID: 16226238).

Reactions and transport
1. NADH + Dihydroxyacetone phosphate + Hydrogen Ion => NAD + Glycerol 3-phosphate; enzyme: Glycerol-3-phosphate dehydrogenase [NAD(+)], cytoplasmic (GPD1)
2. Isododecanoyl-CoA + Glycerol 3-phosphate => Coenzyme A + LPA(i-12:0/0:0); enzyme: Glycerol-3-phosphate acyltransferase 1, mitochondrial (GPAM)
3. LPA(i-12:0/0:0) + Isododecanoyl-CoA => Coenzyme A + PA(i-12:0/i-12:0); enzyme: 1-acyl-sn-glycerol-3-phosphate acyltransferase epsilon (AGPAT5)
4. PA(i-12:0/i-12:0) + Cytidine triphosphate => Pyrophosphate + CDP-DG(i-12:0/i-12:0); enzyme: Phosphatidate cytidylyltransferase 2 (CDS2); EC 2.7.7.41
5. CDP-DG(i-12:0/i-12:0) + Glycerol 3-phosphate => Cytidine monophosphate + PGP(i-12:0/i-12:0); enzyme: CDP-diacylglycerol--glycerol-3-phosphate 3-phosphatidyltransferase, mitochondrial (PGS1); EC 2.7.8.5
6. Water + PGP(i-12:0/i-12:0) => PG(i-12:0/i-12:0) + Phosphate; enzyme: Phosphatidylglycerophosphatase and protein-tyrosine phosphatase 1 (PTPMT1)
7. PG(i-12:0/i-12:0) + CDP-DG(a-15:0/i-16:0) => Cytidine monophosphate + CL(i-12:0/i-12:0/a-15:0/i-16:0); enzyme: Cardiolipin synthase (CRLS1)

Linked pathways
Glycolysis via Dihydroxyacetone phosphate

Proteins
Phosphatidate cytidylyltransferase 2 (CDS2, O95674); Cardiolipin synthase (CRLS1, Q9UJA2); CDP-diacylglycerol--glycerol-3-phosphate 3-phosphatidyltransferase, mitochondrial (PGS1, Q32NB8); Glycerol-3-phosphate acyltransferase 1, mitochondrial (GPAM, Q9HCL2); Glycerol-3-phosphate dehydrogenase [NAD(+)], cytoplasmic (GPD1, P21695); Phosphatidylglycerophosphatase and protein-tyrosine phosphatase 1 (PTPMT1, Q8WUK0); 1-acyl-sn-glycerol-3-phosphate acyltransferase epsilon (AGPAT5, Q9NUQ2)

Metabolites
CDP-DG(a-15:0/i-16:0); CDP-DG(i-12:0/i-12:0); CL(i-12:0/i-12:0/a-15:0/i-16:0); Coenzyme A; Cytidine monophosphate; Cytidine triphosphate; Dihydroxyacetone phosphate; Glycerol 3-phosphate; Hydrogen Ion; Isododecanoyl-CoA; LPA(i-12:0/0:0); NAD; NADH; PA(i-12:0/i-12:0); PG(i-12:0/i-12:0); PGP(i-12:0/i-12:0); Phosphate; Pyrophosphate; Water

References
PMID 16678169, PMID 21173190, PMID 22409430, PMID 18238778, PMID 16460752, PMID 24549054, PMID 7772607, PMID 14702039, PMID 17974005